Methionine Metabolism in Erythrobacter litoralis DSM 8509
Subsystem of EMBL GEMs Erythrobacter litoralis DSM 8509, a genome-scale metabolic model of Erythrobacter litoralis DSM 8509. It holds 16 reactions and 14 genes.
The model file names no subsystems; reactions are grouped by the subsystem or pathway that their identifiers have in BiGG, VMH, KEGG or MetaCyc, so a group may be only a fragment of its pathway.

1. Homoserine O trans acetylase, EC 2.3.1.31
   Acetyl-CoA + L-Homoserine ⇌ CoA + O Acetyl L homoserine  (cytosol)
   Genes: WP_034900968.1 or WP_034906727.1 or (WP_034906727.1 and WP_034906731.1)

2. O acetylhomoserine  thiol  lyase, EC 2.5.1.49
   Hydrogen sulfide + O Acetyl L homoserine → Acetate + H+ + L-Homocysteine  (cytosol)
   Genes: WP_034900968.1

3. Adenosylhomocysteinase, EC 3.3.1.1
   S-Adenosyl-L-homocysteine + H2O ⇌ Adenosine + L-Homocysteine  (cytosol)
   Genes: WP_034901110.1

4. Homocysteine S-methyltransferase, EC 2.1.1.10
   S-Adenosyl-L-methionine + L-Homocysteine → S-Adenosyl-L-homocysteine + H+ + L-Methionine  (cytosol)
   Genes: WP_034904476.1

5. Methionine adenosyltransferase, EC 2.5.1.6
   ATP + H2O + L-Methionine → S-Adenosyl-L-methionine + Phosphate + Diphosphate  (cytosol)
   Genes: WP_034906548.1

6. Methionine g lyase, EC 4.4.1.11
   H2O + L-Methionine → 2-Oxobutanoate + Ammonium + Methanethiol  (cytosol)
   Genes: WP_034906071.1

7. Methionine oxidation (spontaneous)
   Hydrogen peroxide + L-Methionine → H2O + L-Methionine Sulfoxide  (cytosol)
   Genes: none (spontaneous)

8. L-methionine-S-oxide reductase, EC 1.8.4.14
   L-Methionine Sulfoxide + Reduced thioredoxin → H2O + L-Methionine + Oxidized thioredoxin  (cytosol)
   Genes: WP_034902508.1 or WP_034906738.1 or (WP_034901129.1 and WP_034906752.1)

9. Methionine oxidation 2 (spontaneous)
   Hydrogen peroxide + L-Methionine → H2O + L-methionine-R-sulfoxide  (cytosol)
   Genes: none (spontaneous)

10. L-methionine-R-sulfoxide reductase, EC 1.8.4.14
   L-methionine-R-sulfoxide + Reduced thioredoxin → H2O + L-Methionine + Oxidized thioredoxin  (cytosol)
   Genes: WP_034906738.1 or (WP_034901129.1 and WP_034902476.1)

11. Methionine synthase, EC 2.1.1.13
   5-Methyltetrahydrofolate + L-Homocysteine → H+ + L-Methionine + 5,6,7,8-Tetrahydrofolate  (cytosol)
   Genes: WP_034906294.1

12. METS, EC 2.1.1.13
   5-Methyltetrahydrofolate + L-Homocysteine → L-Methionine + 5,6,7,8-Tetrahydrofolate  (cytosol)
   Genes: WP_034906294.1

13. Homoserine O-succinyltransferase, EC 2.3.1.46
   L-Homoserine + Succinyl-CoA → CoA + O-Succinyl-L-homoserine  (cytosol)

14. O-succinylhomoserine lyase (L-cysteine), EC 2.5.1.48
   L-Cysteine + O-Succinyl-L-homoserine → L-Cystathionine + H+ + Succinate  (cytosol)
   Genes: WP_034900968.1

15. Cystathionine b-lyase, EC 4.4.1.8
   L-Cystathionine + H2O → L-Homocysteine + Ammonium + Pyruvate  (cytosol)
   Genes: WP_034903789.1

16. O-succinylhomoserine lyase (H2S), EC 2.5.1.48
   Hydrogen sulfide + O-Succinyl-L-homoserine → H+ + L-Homocysteine + Succinate  (cytosol)
   Genes: WP_034900968.1

Genes: WP_034901110.1, WP_034900968.1, WP_034903789.1, WP_034904476.1, WP_034906727.1, WP_034906731.1, WP_034906548.1, WP_034906071.1, WP_034906294.1, WP_034902508.1, WP_034906738.1, WP_034901129.1, WP_034906752.1, WP_034902476.1